SRR9205623.asm1 (Gibbons-Lab/2021_microbiome_course_data): Purine and Pyrimidine Biosynthesis
Organism: an organism or community that the file does not name
28 reactions and 28 genes.
The model file names no subsystems; reactions are grouped by the subsystem or pathway that their identifiers have in BiGG, VMH, KEGG or MetaCyc, so a group may be only a fragment of its pathway.

1. Adenylosuccinate synthase (ADSS), EC 6.3.4.4
   L-Aspartate + GTP + IMP -> N6-(1,2-Dicarboxyethyl)-AMP + GDP + 2 H+ + Phosphate  (cytosol)
   Genes: k141_35_157
   Rhea 15753, 15754; KEGG R01135; MetaNetX MNXR95495

2. Adenylsuccinate lyase (ADSL1r), EC 4.3.2.2
   N6-(1,2-Dicarboxyethyl)-AMP <-> AMP + Fumarate  (cytosol)
   Genes: k141_50_32
   Rhea 16853, 16854; KEGG R01083; MetaNetX MNXR95493

3. Adenylosuccinate lyase (ADSL2r), EC 4.3.2.2
   (S)-2-[5-Amino-1-(5-phospho-D-ribosyl)imidazole-4-carboxamido]succinate <-> 5-Amino-1-(5-Phospho-D-ribosyl)imidazole-4-carboxamide + Fumarate  (cytosol)
   Genes: k141_50_32
   Rhea 23920, 23921; KEGG R04559; MetaNetX MNXR108966

4. Phosphoribosylaminoimidazolecarboxamide formyltransferase (AICART), EC 2.1.2.3
   10-Formyltetrahydrofolate + 5-Amino-1-(5-Phospho-D-ribosyl)imidazole-4-carboxamide <-> 5-Formamido-1-(5-phospho-D-ribosyl)imidazole-4-carboxamide + 5,6,7,8-Tetrahydrofolate  (cytosol)
   Genes: k141_14_15
   Rhea 22192, 22193; KEGG R04560; MetaNetX MNXR95639

5. IMP cyclohydrolase (IMPC), EC 2.1.2.3, 3.5.4.10
   H2O + IMP <-> 5-Formamido-1-(5-phospho-D-ribosyl)imidazole-4-carboxamide  (cytosol)
   Genes: k141_14_15
   Rhea 18445, 18446; KEGG R01127; MetaNetX MNXR100783

6. Phosphoribosylglycinamide formyltransferase (GARFT), EC 2.1.2.2
   10-Formyltetrahydrofolate + N1-(5-Phospho-D-ribosyl)glycinamide <-> N2-Formyl-N1-(5-phospho-D-ribosyl)glycinamide + H+ + 5,6,7,8-Tetrahydrofolate  (cytosol)
   Genes: k141_14_14 or k141_14_16 or k141_31_37
   Rhea 15053, 15054; KEGG R04325; MetaNetX MNXR99623

7. Phosphoribosylformylglycinamidine synthase (PRFGS), EC 6.3.5.3
   ATP + N2-Formyl-N1-(5-phospho-D-ribosyl)glycinamide + L-Glutamine + H2O -> ADP + 2-(Formamido)-N1-(5-phospho-D-ribosyl)acetamidine + L-Glutamate + 2 H+ + Phosphate  (cytosol)
   Genes: k141_14_20
   Rhea 17129, 17130; MetaNetX MNXR138721

8. Phosphoribosylaminoimidazole synthase (PRAIS), EC 6.3.3.1
   ATP + 2-(Formamido)-N1-(5-phospho-D-ribosyl)acetamidine -> ADP + 5-amino-1-(5-phospho-D-ribosyl)imidazole + H+ + Phosphate  (cytosol)
   Genes: k141_14_14 or k141_14_17
   Rhea 23032, 23033; MetaNetX MNXR138720

9. Phosphoribosylaminoimidazole carboxylase (AIRC2), EC 6.3.4.18
   5-amino-1-(5-phospho-D-ribosyl)imidazole + ATP + Bicarbonate -> 5-phosphoribosyl-5-carboxyaminoimidazole + ADP + H+ + Phosphate  (cytosol)
   Genes: k141_14_21 or k141_14_22
   Rhea 19317, 19318; MetaNetX MNXR95644

10. Phosphoribosylaminoimidazole carboxylase (mutase rxn) (AIRC3), EC 5.4.99.18
   5-amino-1-(5-phospho-D-ribosyl)imidazole-4-carboxylate <-> 5-phosphoribosyl-5-carboxyaminoimidazole  (cytosol)
   Genes: k141_14_22
   Rhea 13193, 13194; KEGG R07405; MetaNetX MNXR95645

11. Fumarate dependent DHORD (DHORDfum), EC 1.3.98.1
   (S)-Dihydroorotate + Fumarate -> Orotate + Succinate  (cytosol)
   Genes: k141_25_16 or k141_25_182 or k141_25_40
   Rhea 30059, 30060; KEGG R01867; MetaNetX MNXR97425

12. Orotate phosphoribosyltransferase (ORPT), EC 2.4.2.10
   Orotidine 5'-phosphate + Diphosphate <-> Orotate + 5-Phospho-alpha-D-ribose 1-diphosphate  (cytosol)
   Genes: k141_25_186
   Rhea 10380, 10381; KEGG R01870; MetaNetX MNXR102231

13. Glutamine phosphoribosyldiphosphate amidotransferase (GLUPRT), EC 2.4.2.14
   L-Glutamine + H2O + 5-Phospho-alpha-D-ribose 1-diphosphate -> L-Glutamate + Diphosphate + 5-Phospho-beta-D-ribosylamine  (cytosol)
   Genes: k141_14_18
   Rhea 14905, 14906; KEGG R01072; MetaNetX MNXR100287

14. Phosphoribosylglycinamide synthase (PRAGSr), EC 6.3.4.13
   ATP + Glycine + 5-Phospho-beta-D-ribosylamine <-> ADP + N1-(5-Phospho-D-ribosyl)glycinamide + H+ + Phosphate  (cytosol)
   Genes: k141_14_14 or k141_14_17
   KEGG R04144; MetaNetX MNXR103139

15. GAR transformylase-T (GART), EC 2.1.2.-
   ATP + Formate + N1-(5-Phospho-D-ribosyl)glycinamide -> ADP + N2-Formyl-N1-(5-phospho-D-ribosyl)glycinamide + H+ + Phosphate  (cytosol)
   Genes: k141_14_16 or k141_31_37
   Rhea 24829, 24830; KEGG R06974; MetaNetX MNXR100042

16. Aspartate carbamoyltransferase (ASPCT), EC 2.1.3.2
   L-Aspartate + Carbamoyl phosphate -> N-Carbamoyl-L-aspartate + H+ + Phosphate  (cytosol)
   Genes: k141_25_180 or k141_25_187 or (k141_25_178 and k141_25_187)
   Rhea 20013, 20014; KEGG R01397; MetaNetX MNXR96080

17. Dihydroorotase (DHORTS), EC 3.5.2.3
   (S)-Dihydroorotate + H2O <-> N-Carbamoyl-L-aspartate + H+  (cytosol)
   Genes: k141_25_178 or k141_25_187
   Rhea 24296, 24297; KEGG R01993; MetaNetX MNXR97428

18. CTP synthase (glutamine) (CTPS2), EC 6.3.4.2
   ATP + L-Glutamine + H2O + UTP -> ADP + CTP + L-Glutamate + 2 H+ + Phosphate  (cytosol)
   Genes: k141_11_67
   Rhea 26426, 26427; KEGG R00573; MetaNetX MNXR96945

19. Dihydoorotic acid dehydrogenase (quinone8) (DHORD2)
   (S)-Dihydroorotate + Ubiquinone-8 -> Orotate + Ubiquinol-8  (cytosol)
   Genes: k141_25_181 or k141_25_40 or (k141_25_181 and k141_25_182)
   Rhea 28687, 28688; MetaNetX MNXR97418

20. Dihydroorotic acid (menaquinone-8) (DHORD5)
   (S)-Dihydroorotate + Menaquinone 8 -> Menaquinol 8 + Orotate  (cytosol)
   Genes: k141_25_40 or (k141_25_181 and k141_25_182)
   Rhea 29199, 29200; MetaNetX MNXR97421

21. Dihydoorotic acid dehydrogenase  irreversible (DHORDi), EC 1.3.99.11
   (S)-Dihydroorotate + O2 -> Hydrogen peroxide + Orotate  (cytosol)
   Genes: k141_25_40 or (k141_25_181 and k141_25_182)
   Rhea 15441, 15442; MetaNetX MNXR97426

22. IMP dehydrogenase (IMPD), EC 1.1.1.205
   H2O + IMP + NAD+ -> H+ + NADH + Xanthosine 5'-phosphate  (cytosol)
   Genes: k141_63_18
   Rhea 11708, 11709; KEGG R01130; MetaNetX MNXR100830

23. GMP synthase (GMPS), EC 6.3.5.2
   ATP + Ammonium + Xanthosine 5'-phosphate -> AMP + GMP + 2 H+ + Diphosphate  (cytosol)
   Genes: k141_63_19
   Rhea 18301, 18302; KEGG R01230; MetaNetX MNXR100383

24. Guanylate kinase  GMPdATP (GK2), EC 2.7.4.8
   DATP + GMP <-> DADP + GDP  (cytosol)
   Genes: k141_46_161
   MetaNetX MNXR100145

25. GMP synthase (GMPS2), EC 6.3.5.2
   ATP + L-Glutamine + H2O + Xanthosine 5'-phosphate -> AMP + L-Glutamate + GMP + 2 H+ + Diphosphate  (cytosol)
   Genes: k141_63_19
   Rhea 11680, 11681; KEGG R01231; MetaNetX MNXR100384

26. Orotidine-5'-phosphate decarboxylase (OMPDC), EC 4.1.1.23
   H+ + Orotidine 5'-phosphate -> CO2 + UMP  (cytosol)
   Genes: k141_25_183
   Rhea 11596, 11597; KEGG R00965; MetaNetX MNXR102190

27. Phosphoribosylaminoimidazolesuccinocarboxamide synthase (PRASCSi), EC 6.3.2.6
   5-amino-1-(5-phospho-D-ribosyl)imidazole-4-carboxylate + L-Aspartate + ATP -> (S)-2-[5-Amino-1-(5-phospho-D-ribosyl)imidazole-4-carboxamido]succinate + ADP + H+ + Phosphate  (cytosol)
   Genes: k141_14_19
   Rhea 22628, 22629; KEGG R04591; MetaNetX MNXR108987

28. YUMP synthetase (YUMPS)
   Alpha-D-Ribose 5-phosphate + Uracil <-> H2O + Pseudouridine 5 phosphate  (cytosol)
   Genes: k141_35_164 or k141_65_154 or (k141_35_164 and k141_56_451)
   MetaNetX MNXR103310